Pyrimidine synthesis in Prevotella pleuritidis JCM 14110
Subsystem of AGORA2 Prevotella pleuritidis JCM 14110, a genome-scale metabolic model of Prevotella pleuritidis JCM 14110, version 2.01. It holds 12 reactions and 13 genes.
Reactions are grouped by the subsystem they have in other AGORA2 strains.

- 2 ATP + L-glutamine + H2O + Bicarbonate → 2 ADP + Carbamoyl phosphate + L-glutamate + 2 H+ + phosphate in the cytoplasm. Carbamoyl-Phosphate Synthase (Glutamine-Hydrolysing) (EC 6.3.5.5), encoded by unknown gene and JCM14110_RS02870. Rhea 18636; KEGG R00575; MetaNetX MNXR96485.
- L-aspartate + Carbamoyl phosphate → N-Carbamoyl-L-aspartate + H+ + phosphate in the cytoplasm. aspartate carbamoyltransferase (EC 2.1.3.2), encoded by JCM14110_RS01030 or JCM14110_RS01025. Rhea 20016; KEGG R01397; MetaNetX MNXR96080.
- (S)-dihydroorotate + H2O ⇌ N-Carbamoyl-L-aspartate + H+ in the cytoplasm. Dihydroorotase (EC 3.5.2.3), encoded by JCM14110_RS05465. Rhea 24299; KEGG R01993; MetaNetX MNXR97428.
- ATP + L-glutamine + H2O + UTP → ADP + CTP + L-glutamate + 2 H+ + phosphate in the cytoplasm. CTP Synthase (Glutamine) (EC 6.3.4.2), encoded by JCM14110_RS02770. Rhea 26429; KEGG R00573; MetaNetX MNXR96945.
- (S)-dihydroorotate + Ubiquinone-8 → Orotate + Ubiquinol-8 in the cytoplasm. dihydoorotic acid dehydrogenase (quinone8) (EC 1.3.5.2), encoded by JCM14110_RS09530 and unknown gene. MetaNetX MNXR68704.
- Orotate + 5-Phospho-alpha-D-ribose 1-diphosphate → Orotidine 5-phosphate + Diphosphate in the cytoplasm. Orotidine-5-phosphate pyrophosphate phosphoribosyltransferase (EC 2.4.2.10), encoded by JCM14110_RS11300. MetaNetX MNXR69599.
- (S)-dihydroorotate + Menaquinone 8 → Menaquinol 8 + Orotate in the cytoplasm. dihydroorotic acid (menaquinone-8) (EC 1.3.5.2), encoded by unknown gene and JCM14110_RS09530. MetaNetX MNXR26702.
- dTDP + H+ + Phosphoenolpyruvate ⇌ dTTP + Pyruvate in the cytoplasm. Pyruvate Kinase (EC 2.7.1.40), no gene assigned.
- ATP + Uridine → ADP + H+ + UMP in the cytoplasm. Uridine Kinase (ATP:Uridine) (EC 2.7.1.213, 2.7.1.48), encoded by JCM14110_RS03335 or JCM14110_RS05390. KEGG R00964; MetaNetX MNXR105162.
- GTP + Uridine → GDP + H+ + UMP in the cytoplasm. uridine kinase (GTP:Uridine) (EC 2.7.1.48), encoded by JCM14110_RS03335 or JCM14110_RS05390. KEGG R00968; MetaNetX MNXR105163.
- ITP(3-) + Uridine → H+ + IDP(3-) + UMP in the cytoplasm. uridine kinase (ITP:Uridine) (EC 2.7.1.48), encoded by JCM14110_RS03335 or JCM14110_RS05390. KEGG R00970; MetaNetX MNXR105164.
- alpha-D-Ribose 5-phosphate + uracil ⇌ H2O + Pseudouridine 5-phosphate in the cytoplasm. yUMP synthetase (EC 4.2.1.70), encoded by (JCM14110_RS04875 and unknown gene) or (JCM14110_RS07960 and JCM14110_RS03390 and unknown genes and JCM14110_RS02305). MetaNetX MNXR70083.